# Cardiolipin Biosynthesis CL(i-15:0/18:0/18:2(9Z,11Z)/20:0) (SMP0240358)

Organism: Homo sapiens
Category: Metabolite Pathway / Metabolic

## Summary
Cardiolipin (CL) is an important component of the inner mitochondrial membrane where it constitutes about 20% of the total lipid composition. It is essential for the optimal function of numerous enzymes that are involved in mitochondrial energy metabolism (Wikipedia). Cardiolipin biosynthesis occurs mainly in the mitochondria, but there also exists an alternative synthesis route for CDP-diacylglycerol that takes place in the endoplasmic reticulum. This second route may supplement this pathway. All membrane-localized enzymes are coloured dark green in the image. First, dihydroxyacetone phosphate (or glycerone phosphate) from glycolysis is used by the cytosolic enzyme glycerol-3-phosphate dehydrogenase [NAD(+)] to synthesize sn-glycerol 3-phosphate. Second, the mitochondrial outer membrane enzyme glycerol-3-phosphate acyltransferase esterifies an acyl-group to the sn-1 position of sn-glycerol 3-phosphate to form 1-acyl-sn-glycerol 3-phosphate (lysophosphatidic acid or LPA). Third, the enzyme 1-acyl-sn-glycerol-3-phosphate acyltransferase converts LPA into phosphatidic acid (PA or 1,2-diacyl-sn-glycerol 3-phosphate) by esterifying an acyl-group to the sn-2 position of the glycerol backbone. PA is then transferred to the inner mitochondrial membrane to continue cardiolipin synthesis. Fourth, magnesium-dependent phosphatidate cytidylyltransferase catalyzes the conversion of PA into CDP-diacylglycerol. Fifth, CDP-diacylglycerol--glycerol-3-phosphate 3-phosphatidyltransferase synthesizes phosphatidylglycerophosphate (PGP). Sixth, phosphatidylglycerophosphatase and protein-tyrosine phosphatase dephosphorylates PGP to form phosphatidylglycerol (PG). Last, cardiolipin synthase catalyzes the synthesis of cardiolipin by transferring a phosphatidyl group from a second CDP-diacylglycerol to PG. It requires a divalent metal cation cofactor.

## Reactions among these elements
1. Dihydroxyacetone phosphate + NADH => Glycerol 3-phosphate + NAD; enzyme: Glycerol-3-phosphate dehydrogenase [NAD(+)], cytoplasmic (GPD1)
2. Isopentadecanoyl-CoA + Glycerol 3-phosphate => Coenzyme A + LysoPA(i-15:0/0:0); enzyme: Glycerol-3-phosphate acyltransferase

## Proteins
Glycerol-3-phosphate dehydrogenase [NAD(+)], cytoplasmic (GPD1, P21695); 1-Acyl-sn-glycerol-3-phosphate acyltransferase epsilon (AGPAT5, Q9NUQ2); Phosphatidate cytidylyltransferase 2 (CDS2, O95674); CDP-diacylglycerol--glycerol-3-phosphate 3-phosphatidyltransferase, mitochondrial (PGS1, Q32NB8); Phosphatidylglycerophosphatase and protein-tyrosine phosphatase 1 (PTPMT1, Q8WUK0); Cardiolipin synthase (CRLS1, Q9UJA2); Glycerol-3-phosphate acyltransferase

## Genes in the diagram
GPAM

## Metabolites
Coenzyme A; Cytidine monophosphate; Cytidine triphosphate; Dihydroxyacetone phosphate; Glycerol 3-phosphate; Hydrogen Ion; Isopentadecanoyl-CoA; LysoPA(i-15:0/0:0); NAD; NADH; PA(i-15:0/18:0); PG(16:0/16:0); Phosphate; Pyrophosphate; Stearoyl-CoA; Water

## References
PMID 16678169, PMID 21173190, PMID 22409430, PMID 18238778, PMID 24549054, PMID 7772607, PMID 14702039, PMID 17974005